Folate biosynthesis in Mycoplasma arthritidis (strain 158L3-1)
Subsystem of Path2Models BMID000000140943, a genome-scale metabolic model of Mycoplasma arthritidis (strain 158L3-1). It holds 2 reactions.
The model assigns no subsystems; reactions are grouped by the KEGG pathway of their KEGG reaction, so a group may be only a fragment of its pathway. Arrows are two-way because the pipeline did not curate directions.

reaction | equation | compartment | EC | gene rule | PMID
7,8-dihydropteroate:L-glutamate ligase (ADP-forming) | H(+) + dihydrofolate(2-) + ADP + phosphate <=> ATP + L-glutamate + 7,8-dihydropteroate | intracellular | 6.3.2.12, 6.3.2.17 | - | -
5,6,7,8-tetrahydrofolate:NADP+ oxidoreductase | H(+) + dihydrofolate(2-) + NADPH <=> NADP(+) + (6S)-5,6,7,8-tetrahydrofolate | intracellular | 1.5.1.3 | - | -